iMM904 (silicolife/yeastchassis): Glutamate metabolism
Organism: Saccharomyces cerevisiae S288C
17 reactions and 18 genes.

- 1 Pyrroline 5 carboxylate + 2 H2O + NAD+ → L Glutamate + H + Nicotinamide adenine dinucleotide reduced in the mitochondria. 1 pyrroline 5 carboxylate dehydrogenase mitochondrial (EC 1.5.1.12), encoded by PUT2 [YHR037W].
- D Glucosamine 1 phosphate ⇌ D Glucosamine 6 phosphate in the cytosol. phosphoglucosamine mutase (EC 5.4.2.10), encoded by PCM1 [YEL058W].
- Acetyl CoA + D Glucosamine 6 phosphate ⇌ N Acetyl D glucosamine 6 phosphate + CoA + H in the cytosol. N acetylglucosamine 6 phosphate synthase (EC 2.3.1.4), encoded by GNA1 [YFL017C].
- N Acetyl D glucosamine 6 phosphate ⇌ N Acetyl D glucosamine 1 phosphate in the cytosol. phosphoacetylglucosamine mutase (EC 5.4.2.3), encoded by PCM1 [YEL058W].
- N Acetyl D glucosamine 1 phosphate + H + UTP ⇌ Diphosphate + UDP N acetyl D galactosamine in the cytosol. UDP N acetylglucosamine diphosphorylase (EC 2.7.7.23), encoded by QRI1 [YDL103C].
- UDP N acetyl D galactosamine → Chitin monomer + H + UDP in the cytosol. chitin synthase (EC 2.4.1.16), encoded by CHS1 [YNL192W] or CHS2 [YBR038W] or CHS3 [YBR023C].
- Chitin monomer + H2O → Acetate + Chitosan + H in the cytosol. chitin deacetylase (EC 3.5.1.41), encoded by CDA1 [YLR307W] or CDA2 [YLR308W].
- D Glucosamine 6 phosphate + H2O → D Fructose 6 phosphate + Ammonium in the cytosol. glucosamine 6 phosphate deaminase (EC 3.5.99.6), no gene assigned.
- L Glutamate 5 semialdehyde + H2O + NADP+ → L Glutamate + 2 H + Nicotinamide adenine dinucleotide phosphate reduced in the mitochondria. D1 pyrroline 5 carboxylate dehydrogenase mitochondrial (EC 1.5.1.12), encoded by PUT2 [YHR037W].
- 4 Aminobutanoate + 2 Oxoglutarate → L Glutamate + Succinic semialdehyde in the cytosol. 4 aminobutyrate transaminase (EC 2.6.1.19), encoded by UGA1 [YGR019W].
- L Glutamate + H → 4 Aminobutanoate + CO2 in the cytosol. Glutamate Decarboxylase (EC 4.1.1.15), encoded by GAD1 [YMR250W].
- L Glutamate + H2O + NAD+ → 2 Oxoglutarate + H + Nicotinamide adenine dinucleotide reduced + Ammonium in the cytosol. glutamate dehydrogenase NAD (EC 1.4.1.2), encoded by GDH2 [YDL215C].
- 2 Oxoglutarate + H + Nicotinamide adenine dinucleotide phosphate reduced + Ammonium → L Glutamate + H2O + NADP+ in the cytosol. glutamate dehydrogenase NADP (EC 1.4.1.4), encoded by GDH1 [YOR375C] or GDH3 [YAL062W].
- 2 Oxoglutarate + L Glutamine + H + Nicotinamide adenine dinucleotide reduced → 2 L Glutamate + NAD+ in the cytosol. glutamate synthase NADH2 (EC 1.4.1.14), encoded by GLT1 [YDL171C].
- H2O + NADP+ + Succinic semialdehyde → 2 H + Nicotinamide adenine dinucleotide phosphate reduced + Succinate in the cytosol. succinate semialdehyde dehydrogenase NADP (EC 1.2.1.16), encoded by UGA2 [YBR006W].
- Oxidized glutathione + H + Nicotinamide adenine dinucleotide phosphate reduced → 2 Reduced glutathione + NADP+ in the mitochondria. glutathione oxidoreductase (EC 1.8.1.7), encoded by GLR1 [YPL091W] and GRX5 [YPL059W].
- 2 Reduced glutathione + Hydrogen peroxide ⇌ Oxidized glutathione + 2 H2O in the mitochondria. glutathione peroxidase mitochondria (EC 1.11.1.9), encoded by GRX5 [YPL059W].

Genes: UGA1, GNA1, PCM1, CDA1, CDA2, CHS1, CHS2, CHS3, GAD1, GDH2, GDH1, GDH3, GLT1, GLR1, GRX5, PUT2, UGA2, QRI1